Purine metabolism in an organism or community that the file does not name
Subsystem of SRR9220223.asm1 (Gibbons-Lab/2021_microbiome_course_data), a genome-scale metabolic model of an organism or community that the file does not name. It holds 11 reactions and 10 genes.
The model file names no subsystems; reactions are grouped by the subsystem or pathway that their identifiers have in BiGG, VMH, KEGG or MetaCyc, so a group may be only a fragment of its pathway.

1. DGTP:pyruvate 2-O-phosphotransferase, cytosol, EC 2.7.1.40
   DGDP + H+ + Phosphoenolpyruvate -> DGTP + Pyruvate  (cytosol)
   Genes: k141_140_162 or k141_295_20

2. Allantoin transport in via proton symport
   Allantoin [extracellular space] + H+ [extracellular space] -> Allantoin [cytosol] + H+ [cytosol]
   Genes: k141_229_4

3. ANTDR
   ATP + Reduced FMN -> DATP + FMN C17H19N4O9P + H2O  (cytosol)
   Genes: k141_257_13

4. Deoxyguanosine kinase, EC 2.7.1.113, 2.7.1.145, 2.7.1.74
   ATP + Deoxyguanosine -> ADP + DGMP + H+  (cytosol)
   Genes: k141_321_17

5. GDPDPKE
   ATP + GTP + 6 H+ -> AMP + PppGpp  (cytosol)
   Genes: k141_321_15

6. GDTPR
   H2O + PppGpp -> 8 H+ + Phosphate + Guanosine 3',5'-bis(diphosphate)  (cytosol)
   Genes: k141_151_45

7. PPGPPDPE
   H2O + PppGpp -> GTP + 7 H+ + Diphosphate  (cytosol)
   Genes: k141_321_15

8. Ribosylpyrimidine nucleosidase, EC 3.2.2.1, 3.2.2.8
   Guanosine + H2O -> Guanine + D-Ribose  (cytosol)
   Genes: k141_259_30 or k141_314_15

9. Nucleoside diphosphate kinase  ATPIDP, EC 2.7.4.6
   ATP + IDP <-> ADP + ITP  (cytosol)
   Genes: k141_151_65

10. RNTR2_2
   Reduced FMN + GTP -> DGTP + FMN C17H19N4O9P + H2O  (cytosol)
   Genes: k141_257_13

11. DATP:pyruvate O2-phosphotransferase Purine metabolism EC:2.7.1.40
   DADP + H+ + Phosphoenolpyruvate -> DATP + Pyruvate  (cytosol)
   Genes: k141_295_20